# Cardiolipin Biosynthesis CL(i-12:0/i-19:0/i-20:0/a-21:0) (SMP0053580, PW054488)

Organism: Homo sapiens
Category: Disease

## Summary
Cardiolipin (CL) is an important component of the inner mitochondrial membrane where it constitutes about 20% of the total lipid composition. It is essential for the optimal function of numerous enzymes that are involved in mitochondrial energy metabolism. (Wikipedia) Cardiolipin biosynthesis occurs mainly in the mitochondria, but there also exists an alternative synthesis route for CDP-diacylglycerol that takes place in the endoplasmic reticulum. This second route may supplement this pathway. All membrane-localized enzymes are coloured dark green in the image. First, dihydroxyacetone phosphate (or glycerone phosphate) from glycolysis is used by the cytosolic enzyme glycerol-3-phosphate dehydrogenase [NAD(+)] to synthesize sn-glycerol 3-phosphate. Second, the mitochondrial outer membrane enzyme glycerol-3-phosphate acyltransferase esterifies an acyl-group to the sn-1 position of sn-glycerol 3-phosphate to form 1-acyl-sn-glycerol 3-phosphate (lysophosphatidic acid or LPA). Third, the enzyme 1-acyl-sn-glycerol-3-phosphate acyltransferase converts LPA into phosphatidic acid (PA or 1,2-diacyl-sn-glycerol 3-phosphate) by esterifying an acyl-group to the sn-2 position of the glycerol backbone. PA is then transferred to the inner mitochondrial membrane to continue cardiolipin synthesis. Fourth, magnesium-dependent phosphatidate cytidylyltransferase catalyzes the conversion of PA into CDP-diacylglycerol. Fifth, CDP-diacylglycerol--glycerol-3-phosphate 3-phosphatidyltransferase synthesizes phosphatidylglycerophosphate (PGP). Sixth, phosphatidylglycerophosphatase and protein-tyrosine phosphatase dephosphorylates PGP to form phosphatidylglycerol (PG). Last, cardiolipin synthase catalyzes the synthesis of cardiolipin by transferring a phosphatidyl group from a second CDP-diacylglycerol to PG. It requires a divalent metal cation cofactor. Newly synthesized cardiolipins undergo remodeling, a process carried out by the enzyme tafazzin. A mutated tafazzin gene disrupts this post-synthetic remodeling and causes Barth syndrome (BTHS), an X-linked human disease (PMID: 16973164). BTHS patients seem to lack acyl specificity and consequently, many potential cardiolipin species can exist (PMID: 16226238).

## Reactions
1. NADH + Dihydroxyacetone phosphate + Hydrogen Ion => NAD + Glycerol 3-phosphate; catalyst: Glycerol-3-phosphate dehydrogenase [NAD(+)], cytoplasmic (GPD1)
2. Isododecanoyl-CoA + Glycerol 3-phosphate => Coenzyme A + LPA(i-12:0/0:0); catalyst: Glycerol-3-phosphate acyltransferase 1, mitochondrial (GPAM)
3. LPA(i-12:0/0:0) + Isononadecanoyl-CoA => Coenzyme A + PA(i-12:0/i-19:0); catalyst: 1-acyl-sn-glycerol-3-phosphate acyltransferase epsilon (AGPAT5)
4. Cytidine triphosphate + PA(i-12:0/i-19:0) => CDP-DG(i-12:0/i-19:0) + Pyrophosphate; catalyst: Phosphatidate cytidylyltransferase 2 (CDS2); EC 2.7.7.41
5. CDP-DG(i-12:0/i-19:0) + Glycerol 3-phosphate => Cytidine monophosphate + PGP(i-12:0/i-19:0); catalyst: CDP-diacylglycerol--glycerol-3-phosphate 3-phosphatidyltransferase, mitochondrial (PGS1); EC 2.7.8.5
6. Water + PGP(i-12:0/i-19:0) => PG(i-12:0/i-19:0) + Phosphate; catalyst: Phosphatidylglycerophosphatase and protein-tyrosine phosphatase 1 (PTPMT1)
7. CDP-DG(i-20:0/a-21:0) + PG(i-12:0/i-19:0) => Cytidine monophosphate + CL(i-12:0/i-19:0/i-20:0/a-21:0); catalyst: Cardiolipin synthase (CRLS1)

## Linked pathways
Glycolysis via Dihydroxyacetone phosphate

## Proteins
Phosphatidate cytidylyltransferase 2 (CDS2, O95674); Cardiolipin synthase (CRLS1, Q9UJA2); CDP-diacylglycerol--glycerol-3-phosphate 3-phosphatidyltransferase, mitochondrial (PGS1, Q32NB8); Glycerol-3-phosphate acyltransferase 1, mitochondrial (GPAM, Q9HCL2); Glycerol-3-phosphate dehydrogenase [NAD(+)], cytoplasmic (GPD1, P21695); Phosphatidylglycerophosphatase and protein-tyrosine phosphatase 1 (PTPMT1, Q8WUK0); 1-acyl-sn-glycerol-3-phosphate acyltransferase epsilon (AGPAT5, Q9NUQ2)

## Metabolites
CDP-DG(i-12:0/i-19:0); CDP-DG(i-20:0/a-21:0); CL(i-12:0/i-19:0/i-20:0/a-21:0); Coenzyme A; Cytidine monophosphate; Cytidine triphosphate; Dihydroxyacetone phosphate; Glycerol 3-phosphate; Hydrogen Ion; Isododecanoyl-CoA; Isononadecanoyl-CoA; LPA(i-12:0/0:0); NAD; NADH; PA(i-12:0/i-19:0); PG(i-12:0/i-19:0); PGP(i-12:0/i-19:0); Phosphate; Pyrophosphate; Water

## References
PMID 16678169, PMID 21173190, PMID 22409430, PMID 18238778, PMID 16460752, PMID 24549054, PMID 7772607, PMID 14702039, PMID 17974005